KBase model GCF_000165715.2: Pantothenate and CoA biosynthesis
Organism: Rubinisphaera brasiliensis DSM 5305
11 reactions and 10 genes.
The model file names no subsystems; reactions are grouped by the subsystem or pathway that their identifiers have in BiGG, VMH, KEGG or MetaCyc, so a group may be only a fragment of its pathway.

- CoA + apo-ACP ⇌ Adenosine 3-5-bisphosphate + ACP in the cytosol. CoA:apo-[acyl-carrier-protein] pantetheinephosphotransferase (EC 2.7.8.-, 2.7.8.7), encoded by PLABR_RS17310. KEGG R01625.
- ATP + PAN ⇌ ADP + H+ + 4-phosphopantothenate in the cytosol. ATP:pantothenate 4'-phosphotransferase (EC 2.7.1.33), encoded by PLABR_RS24760. KEGG R03018.
- CTP + L-Cysteine + 4-phosphopantothenate → PPi + CMP + 2 H+ + (R)-4'-Phosphopantothenoyl-L-cysteine in the cytosol. (R)-4'-Phosphopantothenate:L-cysteine ligase (EC 6.3.2.5), encoded by PLABR_RS14240. KEGG R04231.
- H+ + (R)-4'-Phosphopantothenoyl-L-cysteine → CO2 + Phosphopantetheine in the cytosol. N-[(R)-4'-Phosphopantothenoyl]-L-cysteine carboxy-lyase (EC 4.1.1.36), encoded by PLABR_RS21865 and PLABR_RS14240. KEGG R03269.
- ATP + Phosphopantetheine ⇌ PPi + Dephospho-CoA in the cytosol. ATP:pantetheine-4'-phosphate adenylyltransferase (EC 2.7.7.3), encoded by PLABR_RS08285. KEGG R03035.
- ATP + Dephospho-CoA → ADP + CoA + H+ in the cytosol. ATP:dephospho-CoA 3'-phosphotransferase (EC 2.7.1.24), encoded by PLABR_RS03850. KEGG R00130.
- ATP + L-Cysteine + 4-phosphopantothenate → PPi + AMP + 2 H+ + (R)-4'-Phosphopantothenoyl-L-cysteine in the cytosol. (R)-4'-Phosphopantothenate:L-cysteine ligase (EC 6.3.2.5, 6.3.2.51), encoded by PLABR_RS14240. KEGG R04230.
- NADP + Pantoate ⇌ NADPH + H+ + 2-Dehydropantoate in the cytosol. (R)-Pantoate:NADP+ 2-oxidoreductase (EC 1.1.1.169), encoded by PLABR_RS17555. KEGG R02472.
- H2O + 3-Methyl-2-oxobutanoate + 5-10-Methylenetetrahydrofolate ⇌ Tetrahydrofolate + 2-Dehydropantoate in the cytosol. 5,10-Methylenetetrahydrofolate:3-methyl-2-oxobutanoate hydroxymethyltransferase (EC 2.1.2.11), encoded by PLABR_RS10765. KEGG R01226.
- NADPH + H+ + ALCTT ⇌ NADP + 2,3-Dihydroxy-isovalerate in the cytosol. 2,3-Dihydroxy-3-methylbutanoate:NADP+ oxidoreductase (isomerizing) (EC 1.1.1.86), encoded by PLABR_RS17555. KEGG R03051.
- 2,3-Dihydroxy-isovalerate → H2O + 3-Methyl-2-oxobutanoate in the cytosol. 2,3-Dihydroxy-3-methylbutanoate hydro-lyase (EC 4.2.1.9), encoded by PLABR_RS00095 and PLABR_RS17585. KEGG R01209.

Genes: PLABR_RS14240, PLABR_RS00095, PLABR_RS17585, PLABR_RS03850, PLABR_RS08285, PLABR_RS17310, PLABR_RS24760, PLABR_RS17555, PLABR_RS10765, PLABR_RS21865